P_copri (behzadk/ParaGEM): Alanine and Aspartate Metabolism
Organism: an organism or community that the file does not name
7 reactions and 8 genes.
The model file names no subsystems; reactions are grouped by the subsystem or pathway that their identifiers have in BiGG, VMH, KEGG or MetaCyc, so a group may be only a fragment of its pathway.

1. Alanine racemase (ALAR), EC 5.1.1.1
   L-Alanine <-> D-Alanine  (cytosol)
   Genes: EFB34515_1

2. L-alanine transaminase (ALATA_L), EC 2.6.1.2
   2-Oxoglutarate + L-Alanine <-> L-Glutamate + Pyruvate  (cytosol)
   Genes: EFB35750_1 or EFB36199_1

3. Aspartate transaminase (ASPTA), EC 2.6.1.1
   2-Oxoglutarate + L-Aspartate <-> L-Glutamate + Oxaloacetate  (cytosol)
   Genes: EFB33691_1 or EFB34067_1 or EFB35750_1 or EFB36199_1

4. L-asparaginase (ASNNpp), EC 3.5.1.38
   L-Asparagine + H2O -> L-Aspartate + Ammonium  (periplasm)
   Genes: EFB36454_1

5. L-asparaginase (ASNN), EC 3.5.1.38
   L-Asparagine + H2O -> L-Aspartate + Ammonium  (cytosol)
   Genes: EFB36454_1

6. Asparagine synthase (glutamine-hydrolysing) (ASNS1), EC 6.3.5.4
   L-Aspartate + ATP + L-Glutamine + H2O -> AMP + L-Asparagine + L-Glutamate + H+ + Diphosphate  (cytosol)
   Genes: EFB34848_1

7. Asparagine synthetase (ASNS2), EC 6.3.1.1
   L-Aspartate + ATP + Ammonium -> AMP + L-Asparagine + H+ + Diphosphate  (cytosol)
   Genes: EFB36107_1